One subsystem of AGORA 1.03 Yersinia rohdei ATCC 43380, a genome-scale metabolic model of Yersinia rohdei ATCC 43380: 84 reactions and 50 genes.

1. 2,3-Cyclic UMP 3-nucleotidohydrolase
   2,3-cyclic UMP(1-) + Water -> 3-UMP(2-) + proton  (cytosol)
   Genes: g.2092.peg.3219 or g.2092.peg.2199

2. 2,3-Cyclic CMP 3-nucleotidohydrolase
   2,3-Cyclic CMP + Water -> 3-cmp + proton  (cytosol)
   Genes: g.2092.peg.3219 or g.2092.peg.2199

3. 2,3-Cyclic AMP 3-nucleotidohydrolase
   2,3-Cyclic AMP + Water -> 3-AMP(2-) + proton  (cytosol)
   Genes: g.2092.peg.2199 or g.2092.peg.3219

4. 2,3-Cyclic GMP 3-nucleotidohydrolase
   2,3-Cyclic GMP + Water -> 3-GMP + proton  (cytosol)
   Genes: g.2092.peg.3219 or g.2092.peg.2199

5. deoxycytidine kinase
   ATP + Deoxycytidine <-> ADP + dCMP + proton  (cytosol)

6. Cytidylate Kinase (dCMP), EC 2.7.4.13, 2.7.4.14, 2.7.4.25
   ATP + dCMP <-> ADP + dCDP  (cytosol)
   Genes: g.2092.peg.3171

7. adenylate kinase (dCTP)
   AMP + dCTP <-> ADP + dCDP  (cytosol)
   Genes: 527004.3.peg.1800

8. Nucleoside-Diphosphate Kinase (ATP:dCDP), EC 2.7.4.6
   ATP + dCDP <-> ADP + dCTP  (cytosol)
   Genes: g.2092.peg.2888

9. dCTP deaminase, EC 3.5.4.13
   dCTP + Water + proton -> dUTP + Ammonium  (cytosol)
   Genes: g.2092.peg.3574

10. adenylate kinase (dUTP)
   AMP + dUTP <-> ADP + dUDP  (cytosol)
   Genes: 527004.3.peg.1800

11. Nucleoside-Diphosphate Kinase (ATP:dUDP), EC 2.7.4.6
   ATP + dUDP <-> ADP + dUTP  (cytosol)
   Genes: g.2092.peg.2888

12. ATP:dUMP Phosphotransferase
   ATP + dUMP <-> ADP + dUDP  (cytosol)
   Genes: g.2092.peg.836

13. Adenylate Kinase, EC 2.7.4.3
   AMP + ATP <-> 2 ADP  (cytosol)
   Genes: 527004.3.peg.1800

14. Adentylate Kinase (GTP), EC 2.7.4.10, 2.7.4.4
   AMP + GTP <-> ADP + GDP  (cytosol)
   Genes: 527004.3.peg.1800

15. Adenylate Cyclase, EC 4.6.1.1
   ATP -> 3,5-cyclic AMP(1-) + Diphosphate  (cytosol)
   Genes: (g.2092.peg.643 or g.2092.peg.769 or g.2092.peg.3387) or (g.2092.peg.643 or g.2092.peg.3387 or g.2092.peg.769)

16. 3, 5-Cyclic-Nucleotide Phosphodiesterase, EC 3.1.4.17, 3.1.4.53
   3,5-cyclic AMP(1-) + Water -> AMP + proton  (cytosol)
   Genes: g.2092.peg.2367 or g.2092.peg.331

17. ADPribose Diphosphatase, EC 3.6.1.13
   ADPribose + Water -> AMP + 2 proton + alpha-D-Ribose 5-phosphate  (cytosol)
   Genes: g.2092.peg.74

18. Adenylyl-Selenate Kinase, EC 2.7.1.25
   Adenylylselenate + ATP -> 3-Phosphoadenylylselenate + ADP + proton  (cytosol)
   Genes: 527004.3.peg.1306

19. AMP nucleosidase, EC 3.2.2.4
   AMP + Water -> Adenine + alpha-D-Ribose 5-phosphate  (cytosol)
   Genes: g.2092.peg.3403

20. Purine-Nucleoside Phosphorylase (Adenosine), EC 2.4.2.1
   Adenosine + hydrogenphosphate <-> Adenine + alpha-D-Ribose 1-phosphate  (cytosol)
   Genes: g.2092.peg.2298 or g.2092.peg.2309

21. Purine-Nucleoside Phosphorylase (Xanthosine), EC 2.4.2.-, 2.4.2.1
   hydrogenphosphate + xanthosine <-> alpha-D-Ribose 1-phosphate + Xanthine  (cytosol)
   Genes: g.2092.peg.2298 or g.2092.peg.2309

22. Ap4A hydrolase, EC 3.6.1.41
   P(1),P(4)-bis(5-adenosyl) tetraphosphate(4-) + Water -> 2 ADP + 2 proton  (cytosol)
   Genes: g.2092.peg.2496

23. 3, 5-Bisphosphate Nucleotidase, EC 3.1.3.7, 3.1.3.97
   Water + adenosine 3,5-bismonophosphate(4-) -> AMP + hydrogenphosphate  (cytosol)
   Genes: g.2092.peg.3114

24. ATPcytidine 5-Phosphotransferase, EC 2.7.1.213, 2.7.1.48
   ATP + Cytidine -> ADP + CMP + proton  (cytosol)
   Genes: g.2092.peg.3094

25. cytidine kinase (GTP), EC 2.7.1.213, 2.7.1.48
   Cytidine + GTP -> CMP + GDP + proton  (cytosol)
   Genes: g.2092.peg.3094

26. Cytidylate Kinase (CMP), EC 2.7.4.14, 2.7.4.25
   ATP + CMP <-> ADP + CDP  (cytosol)
   Genes: g.2092.peg.3171

27. adenylate kinase (CTP)
   AMP + CTP <-> ADP + CDP  (cytosol)
   Genes: 527004.3.peg.1800

28. Nucleoside-Diphosphate Kinase (ATP:CDP), EC 2.7.4.6
   ATP + CDP <-> ADP + CTP  (cytosol)
   Genes: g.2092.peg.2888

29. dCTP deaminase, EC 3.5.4.13
   CTP + Water + proton -> Ammonium + UTP  (cytosol)
   Genes: g.2092.peg.3574

30. CTP Synthase (NH3), EC 6.3.4.2
   ATP + Ammonium + UTP -> ADP + CTP + 2 proton + hydrogenphosphate  (cytosol)
   Genes: g.2092.peg.430 or g.2092.peg.3234

31. ribonucleoside-triphosphate reductase (CTP), EC 1.17.4.2
   CTP + Reduced thioredoxin -> dCTP + Water + Oxidized thioredoxin  (cytosol)
   Genes: g.2092.peg.3050

32. UTPcytidine 5-phosphotransferase
   Cytidine + UTP -> CMP + proton + UDP  (cytosol)
   Genes: g.2092.peg.3094

33. Nucleoside-Diphosphate Kinase (ATP:UDP), EC 2.7.4.6
   ATP + UDP <-> ADP + UTP  (cytosol)
   Genes: 527004.3.peg.3276

34. ribonucleoside-triphosphate reductase (UTP), EC 1.17.4.2
   Reduced thioredoxin + UTP -> dUTP + Water + Oxidized thioredoxin  (cytosol)
   Genes: g.2092.peg.3050

35. Uridine triphosphate:AMP phosphotransferase
   AMP + UTP <-> ADP + UDP  (cytosol)
   Genes: 527004.3.peg.1800

36. Ribonucleoside-Diphosphate Reductase (CDP), EC 1.17.4.1
   CDP + Reduced thioredoxin -> dCDP + Water + Oxidized thioredoxin  (cytosol)
   Genes: g.2092.peg.1411 or (g.2092.peg.497 and g.2092.peg.71 and g.2092.peg.888) or g.2092.peg.1184

37. Deoxyuridine Kinase (ATP:Deoxyuridine), EC 2.7.1.145, 2.7.1.21
   ATP + Deoxyuridine -> ADP + dUMP + proton  (cytosol)
   Genes: g.2092.peg.1816

38. Thymidylate Synthase, EC 2.1.1.45
   dUMP + 5,10-Methylenetetrahydrofolate -> 7,8-Dihydrofolate + dTMP  (cytosol)
   Genes: g.2092.peg.1727

39. DTMP Kinase, EC 2.7.4.12, 2.7.4.13, 2.7.4.9
   ATP + dTMP -> ADP + dTDP  (cytosol)
   Genes: g.2092.peg.3467 or g.2092.peg.2599

40. adenylate kinase (dTTP)
   AMP + dTTP <-> ADP + dTDP  (cytosol)
   Genes: 527004.3.peg.1800

41. Nucleoside-Diphosphate Kinase (ATP:dTDP), EC 2.7.4.6
   ATP + dTDP <-> ADP + dTTP  (cytosol)
   Genes: g.2092.peg.2888

42. Deoxyuridine Phosphorylase, EC 2.4.2.1, 2.4.2.2, 2.4.2.3
   Deoxyuridine + hydrogenphosphate <-> 2-Deoxy-D-ribose 1-phosphate + uracil  (cytosol)
   Genes: g.2092.peg.2298 or g.2092.peg.2309

43. guanosine-5-triphosphate,3-diphosphate diphosphatase, EC 3.6.1.11, 3.6.1.40
   Guanosine 3-diphosphate 5-triphosphate + Water -> proton + hydrogenphosphate + Guanosine 3,5-bis(diphosphate)  (cytosol)
   Genes: g.2092.peg.838

44. guanosine-3,5-bis(diphosphate) 3-diphosphatase, EC 3.1.7.2
   Water + Guanosine 3,5-bis(diphosphate) -> GDP + Diphosphate  (cytosol)
   Genes: g.2092.peg.126

45. Inosine hydrolase, EC 3.2.2.1, 3.2.2.2, 3.2.2.8
   Water + Inosine -> Hypoxanthine + D-ribose  (cytosol)
   Genes: g.2092.peg.1347

46. Nucleoside-Diphosphate Kinase (ATP:GDP), EC 2.7.4.6
   ATP + GDP <-> ADP + GTP  (cytosol)
   Genes: g.2092.peg.2888

47. 5-Nucleotidase (dAMP), EC 3.1.3.5, 3.1.3.89
   dAMP(2-) + Water -> 2-deoxyadenosine + hydrogenphosphate  (cytosol)
   Genes: g.2092.peg.36 or g.2092.peg.2199

48. Deoxyadenosine Deaminase, EC 3.5.4.4
   2-deoxyadenosine + Water + proton -> Deoxyinosine + Ammonium  (cytosol)
   Genes: g.2092.peg.2303

49. 5-Nucleotidase (AMP), EC 3.1.3.5
   AMP + Water -> Adenosine + hydrogenphosphate  (cytosol)
   Genes: g.2092.peg.36 or g.2092.peg.2199

50. Adenosine Kinase, EC 2.7.1.20, 2.7.1.74
   Adenosine + ATP -> ADP + AMP + proton  (cytosol)
   Genes: g.2092.peg.2775

51. 3, 5-Cyclic-Nucleotide Phosphodiesterase, EC 3.1.4.17, 3.1.4.35
   3,5-cyclic GMP(1-) + Water -> GMP + proton  (cytosol)
   Genes: g.2092.peg.2367 or g.2092.peg.331

52. Guanylate Kinase (GMP:ATP), EC 2.7.4.8
   ATP + GMP <-> ADP + GDP  (cytosol)
   Genes: g.2092.peg.836 or g.2092.peg.836

53. guanylate kinase (GMPdATP), EC 2.7.4.8
   dATP + GMP <-> dADP + GDP  (cytosol)
   Genes: g.2092.peg.836

54. adenylate kinase (dATP)
   AMP + dATP <-> ADP + dADP  (cytosol)
   Genes: 527004.3.peg.1800

55. Nucleoside-Diphosphate Kinase (ATP:dADP), EC 2.7.4.6
   ATP + dADP <-> ADP + dATP  (cytosol)
   Genes: g.2092.peg.2888

56. ATP:AMP Phosphotransferase Ec:2.7.4.11
   ATP + dAMP(2-) <-> ADP + dADP  (cytosol)
   Genes: g.2092.peg.477

57. GMP Reductase, EC 1.7.1.7
   GMP + 2 proton + Nicotinamide adenine dinucleotide phosphate - reduced -> IMP + Nicotinamide adenine dinucleotide phosphate + Ammonium  (cytosol)
   Genes: g.2092.peg.2984

58. Adenylosuccinate Synthase, EC 6.3.4.4
   L-aspartate(1-) + GTP + IMP -> N6-(1,2-Dicarboxyethyl)-AMP + GDP + 2 proton + hydrogenphosphate  (cytosol)
   Genes: 527004.3.peg.786

59. IMP Dehydrogenase, EC 1.1.1.205
   Water + IMP + Nicotinamide adenine dinucleotide -> proton + Nicotinamide adenine dinucleotide - reduced + Xanthosine 5-phosphate  (cytosol)
   Genes: 527004.3.peg.3264

60. GMP Synthase, EC 6.3.5.2
   ATP + L-glutamine + Water + Xanthosine 5-phosphate -> AMP + L-glutamate(1-) + GMP + 2 proton + Diphosphate  (cytosol)
   Genes: 527004.3.peg.3263

61. 5-Nucleotidase (GMP), EC 3.1.3.5
   GMP + Water -> Guanosine + hydrogenphosphate  (cytosol)
   Genes: g.2092.peg.36 or g.2092.peg.2199

62. Guanosine ribohydrolase, EC 3.2.2.1, 3.2.2.8
   Guanosine + Water -> Guanine + D-ribose  (cytosol)
   Genes: g.2092.peg.1347

63. guanosine kinase, EC 2.7.1.73
   ATP + Guanosine -> ADP + GMP + proton  (cytosol)
   Genes: g.2092.peg.627

64. Guanosine Aminohydrolase, EC 3.5.4.15
   Guanosine + Water + proton <-> Ammonium + xanthosine  (cytosol)
   Genes: g.2092.peg.3868

65. Xanthosine hydrolase, EC 3.2.2.1
   Water + xanthosine -> D-ribose + Xanthine  (cytosol)
   Genes: g.2092.peg.1347

66. 5-Nucleotidase (XMP), EC 3.1.3.5
   Water + Xanthosine 5-phosphate -> hydrogenphosphate + xanthosine  (cytosol)
   Genes: g.2092.peg.36 or g.2092.peg.2199

67. Ribonucleoside-Diphosphate Reductase (ADP), EC 1.17.4.1
   ADP + Reduced thioredoxin -> dADP + Water + Oxidized thioredoxin  (cytosol)
   Genes: g.2092.peg.1411 or (g.2092.peg.71 and g.2092.peg.888 and g.2092.peg.497) or g.2092.peg.1184

68. Ribonucleoside-Diphosphate Reductase (GDP), EC 1.17.4.1
   GDP + Reduced thioredoxin -> dGDP + Water + Oxidized thioredoxin  (cytosol)
   Genes: g.2092.peg.1411 or (g.2092.peg.71 and g.2092.peg.888 and g.2092.peg.497) or g.2092.peg.1184

69. adenylate kinase (dGTP)
   AMP + dGTP <-> ADP + dGDP  (cytosol)
   Genes: 527004.3.peg.1800

70. Deoxyguanylate Kinase (dGMP:ATP), EC 2.7.4.12, 2.7.4.13, 2.7.4.8
   ATP + dGMP <-> ADP + dGDP  (cytosol)
   Genes: g.2092.peg.836 or g.2092.peg.836

71. Nucleoside-Diphosphate Kinase (ATP:dGDP), EC 2.7.4.6
   ATP + dGDP <-> ADP + dGTP  (cytosol)
   Genes: g.2092.peg.2888

72. Nucleoside triphosphate tripolyhydrolase, EC 3.1.5.1
   dGTP + Water -> Deoxyguanosine + triphosphate(5-)  (cytosol)
   Genes: g.2092.peg.181

73. ATP:Deoxyguanosine 5-Phosphotransferase
   ATP + Deoxyguanosine -> ADP + dGMP + proton  (cytosol)

74. 5-Nucleotidase (dGMP), EC 3.1.3.5, 3.1.3.89
   dGMP + Water -> Deoxyguanosine + hydrogenphosphate  (cytosol)
   Genes: g.2092.peg.36 or g.2092.peg.2199

75. adenylate kinase (Inorganic triphosphate), EC 2.7.4.3
   AMP + triphosphate(5-) <-> ADP + Diphosphate  (cytosol)
   Genes: g.2092.peg.477

76. Ribonucleoside-Diphosphate Reductase (UDP), EC 1.17.4.1
   Reduced thioredoxin + UDP -> dUDP + Water + Oxidized thioredoxin  (cytosol)
   Genes: g.2092.peg.1411 or (g.2092.peg.71 and g.2092.peg.888 and g.2092.peg.497) or g.2092.peg.1184

77. ribonucleoside-triphosphate reductase (ATP), EC 1.17.4.2
   ATP + Reduced thioredoxin -> dATP + Water + Oxidized thioredoxin  (cytosol)
   Genes: g.2092.peg.3050

78. ribonucleoside-triphosphate reductase (GTP), EC 1.17.4.2
   GTP + Reduced thioredoxin -> dGTP + Water + Oxidized thioredoxin  (cytosol)
   Genes: g.2092.peg.3050

79. Sulfate Adenylyltransferase, EC 2.7.7.4
   ATP + proton + sulfate -> 5-adenylyl sulfate(2-) + Diphosphate  (cytosol)
   Genes: g.2092.peg.213 or g.2092.peg.485

80. Adenylyl-Sulfate Kinase, EC 2.7.1.25
   5-adenylyl sulfate(2-) + ATP -> ADP + proton + Phosphoadenosine phosphosulfate  (cytosol)
   Genes: 527004.3.peg.1306

81. Thymidine Kinase (ATP:Thymidine), EC 2.7.1.145, 2.7.1.21
   ATP + Thymidine -> ADP + dTMP + proton  (cytosol)
   Genes: g.2092.peg.1816

82. UMP Kinase, EC 2.7.4.14, 2.7.4.22, 2.7.4.4
   ATP + UMP <-> ADP + UDP  (cytosol)
   Genes: 527004.3.peg.2211

83. ITPcytidine 5-phosphotransferase
   Cytidine + ITP(3-) -> CMP + proton + IDP(3-)  (cytosol)
   Genes: g.2092.peg.3171

84. Nucleoside-Diphosphate Kinase (ATP:IDP), EC 2.7.4.6
   ATP + IDP(3-) <-> ADP + ITP(3-)  (cytosol)
   Genes: g.2092.peg.2888

Subsystem: Nucleotide interconversion